One subsystem of EMBL GEMs Aphanizomenon flos aquae NIES 81, a genome-scale metabolic model of Aphanizomenon flos aquae NIES 81: 15 reactions and 10 genes.
The model file names no subsystems; reactions are grouped by the subsystem or pathway that their identifiers have in BiGG, VMH, KEGG or MetaCyc, so a group may be only a fragment of its pathway.

1. Homoserine O trans acetylase, EC 2.3.1.31
   Acetyl-CoA + L-Homoserine <-> CoA + O Acetyl L homoserine  (cytosol)
   Genes: WP_027401228.1 or WP_027401229.1

2. O acetylhomoserine  thiol  lyase, EC 2.5.1.49
   Hydrogen sulfide + O Acetyl L homoserine -> Acetate + H+ + L-Homocysteine  (cytosol)
   Genes: WP_027401228.1

3. Adenosylhomocysteinase, EC 3.3.1.1
   S-Adenosyl-L-homocysteine + H2O <-> Adenosine + L-Homocysteine  (cytosol)
   Genes: WP_027402900.1

4. Cystathionine beta synthase, EC 4.2.1.22
   L-Homocysteine + L-Serine -> L-Cystathionine + H2O  (cytosol)
   Genes: WP_027404906.1

5. Cystathionine b-lyase, EC 4.4.1.8
   L-Cystathionine + H2O -> L-Homocysteine + Ammonium + Pyruvate  (cytosol)

6. Methionine synthase, EC 2.1.1.13
   5-Methyltetrahydrofolate + L-Homocysteine -> H+ + L-Methionine + 5,6,7,8-Tetrahydrofolate  (cytosol)
   Genes: WP_027404832.1

7. Methionine adenosyltransferase, EC 2.5.1.6
   ATP + H2O + L-Methionine -> S-Adenosyl-L-methionine + Phosphate + Diphosphate  (cytosol)
   Genes: WP_027403292.1

8. Cytosine 5 methyltransferase, EC 2.1.1.37
   S-Adenosyl-L-methionine + Cytosine <-> S-Adenosyl-L-homocysteine + H+ + 5-Methylcytosine  (cytosol)
   Genes: WP_080683803.1

9. Methionine oxidation (spontaneous)
   Hydrogen peroxide + L-Methionine -> H2O + L-Methionine Sulfoxide  (cytosol)
   Genes: none (spontaneous)

10. L-methionine-S-oxide reductase, EC 1.8.4.14
   L-Methionine Sulfoxide + Reduced thioredoxin -> H2O + L-Methionine + Oxidized thioredoxin  (cytosol)
   Genes: WP_027402586.1 and WP_027403965.1

11. Methionine oxidation 2 (spontaneous)
   Hydrogen peroxide + L-Methionine -> H2O + L-methionine-R-sulfoxide  (cytosol)
   Genes: none (spontaneous)

12. L-methionine-R-sulfoxide reductase, EC 1.8.4.14
   L-methionine-R-sulfoxide + Reduced thioredoxin -> H2O + L-Methionine + Oxidized thioredoxin  (cytosol)
   Genes: WP_027402208.1 or (WP_027402208.1 and WP_027403965.1)

13. Homoserine O-succinyltransferase, EC 2.3.1.46
   L-Homoserine + Succinyl-CoA -> CoA + O-Succinyl-L-homoserine  (cytosol)

14. O-succinylhomoserine lyase (L-cysteine), EC 2.5.1.48
   L-Cysteine + O-Succinyl-L-homoserine -> L-Cystathionine + H+ + Succinate  (cytosol)
   Genes: WP_027401228.1

15. O-succinylhomoserine lyase (H2S), EC 2.5.1.48
   Hydrogen sulfide + O-Succinyl-L-homoserine -> H+ + L-Homocysteine + Succinate  (cytosol)
   Genes: WP_027401228.1

Subsystem: Methionine Metabolism